Sulfur relay system - Arthrobacter sp. Rue61a
KEGG pathway arr04122
Organism: Arthrobacter sp. Rue61a (Prokaryotes > Bacteria > Actinomycetota > Arthrobacter)
Genes are placed on KEGG's reference pathway by orthology. The organism may not use every step.
Class: Genetic Information Processing > Folding, sorting and degradation

Interactions and regulation (reference wiring, genes placed by orthology)
Key: -> activation, -| inhibition, => induced expression, =| repressed expression, --- binding, -+- dissociation, ..> indirect effect, -/- lost interaction, ... state change.
iscS1/iscS2 -> sseA1/sseA2/sseB
moaD/ARUE_c41940 [moaD] --- ARUE_c29100 [moeZR]
moaD/ARUE_c41940 [moaD] -> ARUE_113p00130 [MOCS2B]/ARUE_c14930 [MOCS2B]
iscS1/iscS2 -> ARUE_c29100 [moeZR]

Genes
iscS1 (ARUE_c26860): cysteine desulfurase IscS [K04487; EC 2.8.1.7]
iscS2 (ARUE_c28660): cysteine desulfurase IscS [K04487; EC 2.8.1.7]
sseA1 (ARUE_c07730): putative 3-mercaptopyruvate sulfurtransferase SseA [K01011; EC 2.8.1.1, 2.8.1.2]
sseA2 (ARUE_c17120): putative thiosulfate sulfurtransferase SseA [K01011; EC 2.8.1.1, 2.8.1.2]
sseB (ARUE_c27830): putative thiosulfate sulfurtransferase SseB [K01011; EC 2.8.1.1, 2.8.1.2]
mnmA (ARUE_c28640): tRNA (5-methylaminomethyl-2-thiouridylate)-methyltransferase MnmA [K00566; EC 2.8.1.13]
ARUE_113p00130: putative MoaE-like protein [K03635; EC 2.8.1.12]
ARUE_c14930: molybdopterin synthase subunit MoaE [K03635; EC 2.8.1.12]
ARUE_113p00120: putative MoaA-like protein [K03639; EC 4.1.99.22]
moaA (ARUE_c14860): putative molybdopterin cofactor synthesis protein
moaD (ARUE_c14850): putative molybdopterin cofactor synthesis protein MoaD [K03636]
ARUE_c41940: ThiS family protein [K03636]
ARUE_c29100: MoeZ-like protein possibly involved in molybdopterin or thiamin biosynthesis [K21147; EC 2.7.7.80, 2.7.7.-, 2.8.1.11, 2.8.1.-]
moaC (ARUE_c14910): molybdenum cofactor biosynthesis protein [K03637; EC 4.6.1.17]
